2702.157 (emmamglass/ProbioticsAndWomensHealth): Glycerolipid metabolism
Organism: Gardnerella vaginalis
4 reactions and 6 genes.
The model file names no subsystems; reactions are grouped by the subsystem or pathway that their identifiers have in BiGG, VMH, KEGG or MetaCyc, so a group may be only a fragment of its pathway.
Identifiers like gva:HMPREF0424_0678 are KEGG genes, often of other species, which seem to stand in for this genome's matching genes.

reaction | equation | compartment | EC | gene rule | PMID
Sn-Glycerol-3-Phosphate Phosphohydrolase | Glycerol-3-phosphate + H2O -> Glycerol + Phosphate | cytosol | 3.1.3.21 | gva:HMPREF0424_0678 or gom:D7316_01316 | -
Phosphatidylglycerol:Membrane-Derived-Oligosaccharide-D-Glucose Glycerophosphotransferase | Diglucosyl-diacylglycerol + Phosphatidylglycerol <-> Glycerophosphoglycoglycerolipid + 1,2-Diacyl-sn-glycerol | cytosol | 2.7.8.20 | clj:CLJU_c08770 | -
UDPglucose:1,2-diacylglycerol 3-D-glucosyltransferase | 1,2-Diacyl-sn-glycerol + UDP-glucose <-> Glcbeta1->3acyl2Gro + UDP | cytosol | 2.4.1.157, 2.4.1.336 | gva:HMPREF0424_1138 | -
ATP:1,2-diacylglycerol 3-phosphotransferase | ATP + 1,2-Diacyl-sn-glycerol <-> 1,2-diacyl-sn-glycerol 3-phosphate + ADP + H+ | cytosol | 2.7.1.107 | bado:BBMN23_0398 or apr:Apre_0330 | -

Genes: gva:HMPREF0424_0678, gom:D7316_01316, gva:HMPREF0424_1138, bado:BBMN23_0398, apr:Apre_0330, clj:CLJU_c08770